Transport in an organism or community that the file does not name
Subsystem of 1124_or_mb1_mdr_rdr_dp_mb2_lib_bz_fix (JorgeAEP/JorgeEspejel_MasterThesis), a genome-scale metabolic model of an organism or community that the file does not name. It holds 127 reactions and 63 genes.
The model file names no subsystems; reactions are grouped by the subsystem or pathway that their identifiers have in BiGG, VMH, KEGG or MetaCyc, so a group may be only a fragment of its pathway.

- 2-Phosphoglycolate [extracellular space] + H+ [extracellular space] <=> 2-Phosphoglycolate [cytosol] + H+ [cytosol]. 2 Phosphoglycolate transport inout via proton symport, no gene assigned.
- 4-Hydroxy-benzyl alcohol [extracellular space] <=> 4-Hydroxy-benzyl alcohol [cytosol]. MNXR68734, no gene assigned.
- Trans 4 Hydroxy L proline [extracellular space] <=> Trans 4 Hydroxy L proline [cytosol]. Trans-4-Hydroxy-L-proline transport (transport mechanism unknown - evidence from biolog data), no gene assigned.
- N-Acetyl-D-mannosamine [extracellular space] + H+ [extracellular space] => N-Acetyl-D-mannosamine [cytosol] + H+ [cytosol]. N acetyl D mannosamine proton symport, no gene assigned.
- Ala-Gln [extracellular space] + ATP [cytosol] + H2O [cytosol] => ADP [cytosol] + Ala-Gln [cytosol] + H+ [cytosol] + Phosphate [cytosol]. Dipeptide transport via ABC system ala-gln, encoded by NDLJNA_01864.
- L-alanylglycine [extracellular space] + ATP [cytosol] + H2O [cytosol] => ADP [cytosol] + L-alanylglycine [cytosol] + H+ [cytosol] + Phosphate [cytosol]. Dipeptide transport via ABC system ala-gly, encoded by NDLJNA_01864.
- Ala-His [extracellular space] + ATP [cytosol] + H2O [cytosol] => ADP [cytosol] + Ala-His [cytosol] + H+ [cytosol] + Phosphate [cytosol]. Dipeptide transport via ABC system ala-his, encoded by NDLJNA_01864.
- Ala-Leu [extracellular space] + ATP [cytosol] + H2O [cytosol] => ADP [cytosol] + Ala-Leu [cytosol] + H+ [cytosol] + Phosphate [cytosol]. Dipeptide transport via ABC system ala-leu, encoded by NDLJNA_01864.
- Ala-L-Thr-L [extracellular space] + ATP [cytosol] + H2O [cytosol] => ADP [cytosol] + Ala-L-Thr-L [cytosol] + H+ [cytosol] + Phosphate [cytosol]. Dipeptide transport via ABC system ala-thr, encoded by NDLJNA_01864.
- L-Alanine [extracellular space] + ATP [cytosol] + H2O [cytosol] => ADP [cytosol] + L-Alanine [cytosol] + H+ [cytosol] + Phosphate [cytosol]. L-alanine transport via ABC system, encoded by NDLJNA_04108.
- Arbutin 6-phosphate [extracellular space] <=> Arbutin 6-phosphate [cytosol]. ARBT6Pt, no gene assigned.
- L-Arabinose [extracellular space] + H+ [extracellular space] => L-Arabinose [cytosol] + H+ [cytosol]. L-arabinose transport via proton symport, encoded by NDLJNA_03993.
- L-Aspartate [extracellular space] + ATP [cytosol] + H2O [cytosol] => ADP [cytosol] + L-Aspartate [cytosol] + H+ [cytosol] + Phosphate [cytosol]. L-aspartate transport via ABC system (EC 3.6.3.21), encoded by NDLJNA_04108.
- L-Aspartate [extracellular space] + H+ [extracellular space] => L-Aspartate [cytosol] + H+ [cytosol]. L aspartate reversible transport via proton symport, encoded by NDLJNA_01765.
- 2 Ferrocytochrome c C42H53FeN8O6S2 [cytosol] + Hydrogen peroxide [periplasm] + 2 H+ [periplasm] => 2 Ferricytochrome c C42H52FeN8O6S2 [cytosol] + 2 H2O [periplasm]. Cytochrome c peroxidase, encoded by NDLJNA_00694.
- ATP [cytosol] + Cadmium [cytosol] + H2O [cytosol] => ADP [cytosol] + Cadmium [extracellular space] + H+ [cytosol] + Phosphate [cytosol]. Cadmium transport out via ABC system (EC 3.6.3.3, 3.6.3.46), encoded by NDLJNA_01104.
- Cadmium [cytosol] + H+ [extracellular space] + Potassium [extracellular space] => Cadmium [extracellular space] + H+ [cytosol] + Potassium [cytosol]. Cadminum transport out via antiport, encoded by NDLJNA_02256.
- Potassium [extracellular space] <=> Potassium [cytosol]. Potassium transport via uniport (facilitated diffusion), encoded by NDLJNA_00309 or NDLJNA_03318.
- Methanethiol [extracellular space] <=> Methanethiol [cytosol]. Methanethiol diffusion, no gene assigned.
- ATP [cytosol] + Choline sulfate [extracellular space] + H2O [cytosol] => ADP [cytosol] + Choline sulfate [cytosol] + H+ [cytosol] + Phosphate [cytosol]. Choline sulfate transport in via ABC system, encoded by NDLJNA_00503.
- ATP [cytosol] + L-Carnitine [extracellular space] + H2O [cytosol] => ADP [cytosol] + L-Carnitine [cytosol] + H+ [cytosol] + Phosphate [cytosol]. L-carnitine transport via ABC system, encoded by NDLJNA_00503.
- Chromate [cytosol] + H+ [extracellular space] => Chromate [extracellular space] + H+ [cytosol]. Chromate transport out via proton antiport, no gene assigned.
- ATP [cytosol] + L-Cysteine [extracellular space] + H2O [cytosol] => ADP [cytosol] + L-Cysteine [cytosol] + H+ [cytosol] + Phosphate [cytosol]. L-cysteine transport via ABC system (EC 3.6.3.21), encoded by NDLJNA_02844 or NDLJNA_04108.
- Chloride [extracellular space] <=> Chloride [cytosol]. Major Facilitator(MFS) TCDB:2.A.1.14.6, encoded by NDLJNA_00839 or NDLJNA_03444 or NDLJNA_03891.
- Dodecanoate (n-C12:0) [periplasm] + H+ [periplasm] => Dodecanoate (n-C12:0) [cytosol] + H+ [cytosol]. Dodecanoate transport via proton symport, no gene assigned.
- Ala L asp L [extracellular space] + ATP [cytosol] + H2O [cytosol] => ADP [cytosol] + Ala L asp L [cytosol] + H+ [cytosol] + Phosphate [cytosol]. Dipeptide transport via ABC system  ala asp, encoded by NDLJNA_01864.
- ATP [cytosol] + Gly glu L [extracellular space] + H2O [cytosol] => ADP [cytosol] + Gly glu L [cytosol] + H+ [cytosol] + Phosphate [cytosol]. Dipeptide transport via ABC system  gly glu, encoded by NDLJNA_01864.
- ATP [cytosol] + H2O [cytosol] + Met L ala L C8H16N2O3S [extracellular space] => ADP [cytosol] + H+ [cytosol] + Met L ala L C8H16N2O3S [cytosol] + Phosphate [cytosol]. Dipeptide transport via ABC system  met ala, encoded by NDLJNA_01864.
- ATP [cytosol] + Gly asp L [extracellular space] + H2O [cytosol] => ADP [cytosol] + Gly asp L [cytosol] + H+ [cytosol] + Phosphate [cytosol]. Dipeptide transport via ABC system  gly asp, encoded by NDLJNA_01864.
- ATP [cytosol] + Gly pro L C7H12N2O3 [extracellular space] + H2O [cytosol] => ADP [cytosol] + Gly pro L C7H12N2O3 [cytosol] + H+ [cytosol] + Phosphate [cytosol]. Dipeptide transport via ABC system  gly pro L, encoded by NDLJNA_01864.
- ATP [cytosol] + Cys Gly [extracellular space] + H2O [cytosol] => ADP [cytosol] + Cys Gly [cytosol] + H+ [cytosol] + Phosphate [cytosol]. Dipeptide transport via ABC system  cgly, encoded by NDLJNA_01864.
- Ala L glu L [extracellular space] + ATP [cytosol] + H2O [cytosol] => ADP [cytosol] + Ala L glu L [cytosol] + H+ [cytosol] + Phosphate [cytosol]. Dipeptide transport via ABC system  ala glu, encoded by NDLJNA_01864.
- ATP [cytosol] + Gly asn L [extracellular space] + H2O [cytosol] => ADP [cytosol] + Gly asn L [cytosol] + H+ [cytosol] + Phosphate [cytosol]. Dipeptide transport via ABC system  gly asn, encoded by NDLJNA_01864.
- 5'-deoxyribose [cytosol] => 5'-deoxyribose [extracellular space]. 5-Deoxy-D-ribose transport by diffusion, no gene assigned.
- 5-Methylthio-5-deoxy-D-ribulose 1-phosphate [cytosol] => 5-Methylthio-5-deoxy-D-ribulose 1-phosphate [extracellular space]. S-methyl-5-thio-D-ribose 1-phosphate transport via diffusion, no gene assigned.
- ATP [cytosol] + Fe2+ [extracellular space] + H2O [cytosol] => ADP [cytosol] + Fe2+ [cytosol] + H+ [cytosol] + Phosphate [cytosol]. Iron (II) transport via ABC system, encoded by NDLJNA_01345 or NDLJNA_02311 or NDLJNA_03170 or NDLJNA_03194 or NDLJNA_04419.
- ATP [cytosol] + Iron (Fe3+) [extracellular space] + H2O [cytosol] => ADP [cytosol] + Iron (Fe3+) [cytosol] + H+ [cytosol] + Phosphate [cytosol]. Iron (III) transport via ABC system (EC 3.6.3.30), encoded by NDLJNA_01047 or NDLJNA_01403 or NDLJNA_03033 or NDLJNA_03192.
- ATP [cytosol] + 2 Citrate [extracellular space] + Iron (Fe3+) [extracellular space] + H2O [cytosol] => ADP [cytosol] + 2 Citrate [cytosol] + Iron (Fe3+) [cytosol] + H+ [cytosol] + Phosphate [cytosol]. Iron  III  dicitrate transport via ABC system, encoded by NDLJNA_03193.
- L-Fucose [extracellular space] <=> L-Fucose [cytosol]. L-Fucose transport (transport mechanism unknown - evidence from biolog data), no gene assigned.
- Fumarate [extracellular space] + H+ [extracellular space] => Fumarate [cytosol] + H+ [cytosol]. Fumarate reversible transport via symport, encoded by NDLJNA_03172 or NDLJNA_03870.
- D-Galactonate [extracellular space] + H+ [extracellular space] => D-Galactonate [cytosol] + H+ [cytosol]. D-galactonate transport via proton symport, reversible, encoded by NDLJNA_02808.
- D-Galactose [extracellular space] + H+ [extracellular space] => D-Galactose [cytosol] + H+ [cytosol]. D galactose transport in via proton symport, encoded by NDLJNA_01005 or NDLJNA_01883 or NDLJNA_03824 or NDLJNA_03993.
- D Gluconate [extracellular space] + H+ [extracellular space] => D Gluconate [cytosol] + H+ [cytosol]. D gluconate transport via proton symport, encoded by NDLJNA_02592.
- D-Gluconate [extracellular space] + H+ [extracellular space] => D-Gluconate [cytosol] + H+ [cytosol]. D-gluconate transport via proton symport, reversible, encoded by NDLJNA_02592 or NDLJNA_04138.
- ATP [cytosol] + D-Glucose [extracellular space] + H2O [cytosol] => ADP [cytosol] + D-Glucose [cytosol] + H+ [cytosol] + Phosphate [cytosol]. D-glucose transport via ABC system (EC 3.6.3.17), encoded by NDLJNA_02758.
- ATP [cytosol] + L-Glutamine [extracellular space] + H2O [cytosol] => ADP [cytosol] + L-Glutamine [cytosol] + H+ [cytosol] + Phosphate [cytosol]. L-glutamine transport via ABC system (EC 3.6.3.21), encoded by NDLJNA_04108 or NDLJNA_04324.
- ATP [cytosol] + Beta-1,3/1,4-glucan (Barley, n=6, Glc beta1->3,4 Glc) [extracellular space] + H2O [cytosol] => ADP [cytosol] + Beta-1,3/1,4-glucan (Barley, n=6, Glc beta1->3,4 Glc) [cytosol] + H+ [cytosol] + Phosphate [cytosol]. Glucan transport via ATP transporter, no gene assigned.
- ATP [cytosol] + Beta-1,3/1,4-glucan (Barley, n=4, Glc beta1->3,4 Glc) [extracellular space] + H2O [cytosol] => ADP [cytosol] + Beta-1,3/1,4-glucan (Barley, n=4, Glc beta1->3,4 Glc) [cytosol] + H+ [cytosol] + Phosphate [cytosol]. Glucan transport via ATP transporter, no gene assigned.
- ATP [cytosol] + L-Glutamate [extracellular space] + H2O [cytosol] => ADP [cytosol] + L-Glutamate [cytosol] + H+ [cytosol] + Phosphate [cytosol]. L-glutamate transport via ABC system (EC 3.6.3.21), encoded by NDLJNA_04108.
- L-Glutamate [extracellular space] + H+ [extracellular space] => L-Glutamate [cytosol] + H+ [cytosol]. L glutamate transport via proton symport  reversible, encoded by NDLJNA_01765.
- L-Glutamate [extracellular space] + Sodium [extracellular space] => L-Glutamate [cytosol] + Sodium [cytosol]. Na+/glutamate symport, encoded by NDLJNA_01765 or NDLJNA_03811.
- ATP [cytosol] + Glycine betaine [extracellular space] + H2O [cytosol] => ADP [cytosol] + Glycine betaine [cytosol] + H+ [cytosol] + Phosphate [cytosol]. Glycine betaine transport via ABC system, encoded by NDLJNA_00503 or (NDLJNA_00502 and NDLJNA_04324) or (NDLJNA_00502 and NDLJNA_02225 and NDLJNA_04108).
- ATP [cytosol] + Gly-Cys [extracellular space] + H2O [cytosol] => ADP [cytosol] + Gly-Cys [cytosol] + Phosphate [cytosol] + H+ [cytosol]. Gly-Cys ABC transporters, encoded by NDLJNA_01864.
- ATP [cytosol] + Gly-Gln [extracellular space] + H2O [cytosol] => ADP [cytosol] + Gly-Gln [cytosol] + H+ [cytosol] + Phosphate [cytosol]. Dipeptide transport via ABC system gly-gln, encoded by NDLJNA_01864.
- ATP [cytosol] + Glycine-glycine-glutamine tripeptide [extracellular space] + H2O [cytosol] => ADP [cytosol] + Glycine-glycine-glutamine tripeptide [cytosol] + H+ [cytosol] + Phosphate [cytosol]. Tripeptide transport, encoded by NDLJNA_01864.
- ATP [cytosol] + Gly-Leu [extracellular space] + H2O [cytosol] => ADP [cytosol] + Gly-Leu [cytosol] + Phosphate [cytosol] + H+ [cytosol]. Gly-Leu ABC transporters, encoded by NDLJNA_01864.
- ATP [cytosol] + Gly-Met [extracellular space] + H2O [cytosol] => ADP [cytosol] + Gly-Met [cytosol] + H+ [cytosol] + Phosphate [cytosol]. Dipeptide transport via ABC system gly-met, encoded by NDLJNA_01864.
- ATP [cytosol] + Gly-Phe [extracellular space] + H2O [cytosol] => ADP [cytosol] + Gly-Phe [cytosol] + Phosphate [cytosol] + H+ [cytosol]. Gly-Phe ABC transporters, encoded by NDLJNA_01864.
- ATP [cytosol] + Gly-Tyr [extracellular space] + H2O [cytosol] => ADP [cytosol] + Gly-Tyr [cytosol] + Phosphate [cytosol] + H+ [cytosol]. Gly-Try ABC transporters, encoded by NDLJNA_01864.
- ATP [cytosol] + Reduced glutathione [extracellular space] + H2O [cytosol] => ADP [cytosol] + Reduced glutathione [cytosol] + H+ [cytosol] + Phosphate [cytosol]. Glutathione transport, encoded by NDLJNA_02844 or NDLJNA_03170 or NDLJNA_04108.
- Hydrogen sulfide [cytosol] <=> Hydrogen sulfide [extracellular space]. H2s transport (diffusion), spontaneous (no gene).
- ATP [cytosol] + H2O [cytosol] + L-Histidine [extracellular space] => ADP [cytosol] + H+ [cytosol] + L-Histidine [cytosol] + Phosphate [cytosol]. L-histidine transport via ABC system (EC 3.6.3.21), encoded by NDLJNA_03170 or NDLJNA_04108.
- H+ [extracellular space] + Hydroquinone [extracellular space] <=> H+ [cytosol] + Hydroquinone [cytosol]. Hydroquinone transport inout via proton symport, no gene assigned.
- ATP [cytosol] + H2O [cytosol] + L-Isoleucine [extracellular space] => ADP [cytosol] + H+ [cytosol] + L-Isoleucine [cytosol] + Phosphate [cytosol]. L-isoleucine transport via ABC system, encoded by NDLJNA_04108.
- ATP [cytosol] + H2O [cytosol] + Potassium [extracellular space] => ADP [cytosol] + H+ [cytosol] + Potassium [cytosol] + Phosphate [cytosol]. Potassium ABC transporter (EC 3.6.3.10, 3.6.3.12), encoded by NDLJNA_01246 or (NDLJNA_01245 and NDLJNA_01246 and NDLJNA_01247).
- ATP [cytosol] + H2O [cytosol] + L-Leucine [extracellular space] => ADP [cytosol] + H+ [cytosol] + L-Leucine [cytosol] + Phosphate [cytosol]. L-leucine transport via ABC system, encoded by NDLJNA_04108.
- ATP [cytosol] + H2O [cytosol] + Laminaribiose [extracellular space] => ADP [cytosol] + H+ [cytosol] + Laminaribiose [cytosol] + Phosphate [cytosol]. Laminoribiose transport via ABC-transporter, no gene assigned.
- ATP [cytosol] + H2O [cytosol] + Lysine-glutamine-glycine tripeptide [extracellular space] => ADP [cytosol] + H+ [cytosol] + Lysine-glutamine-glycine tripeptide [cytosol] + Phosphate [cytosol]. Tripeptide transport, encoded by NDLJNA_01864.
- ATP [cytosol] + H2O [cytosol] + Maltose [extracellular space] => ADP [cytosol] + H+ [cytosol] + Maltose [cytosol] + Phosphate [cytosol]. Maltose transport via ABC system (EC 3.6.3.19), encoded by NDLJNA_02758.
- D-Malate [extracellular space] <=> D-Malate [cytosol]. D-Malate transport (transport mechanism unknown - evidence from biolog data), no gene assigned.
- H+ [extracellular space] + L-Malate [extracellular space] => H+ [cytosol] + L-Malate [cytosol]. L malate reversible transport via proton symport, encoded by NDLJNA_03172 or NDLJNA_03870.
- L-Malate [extracellular space] + Sodium [extracellular space] => L-Malate [cytosol] + Sodium [cytosol]. Namalate symporter, encoded by NDLJNA_03172.
- ATP [cytosol] + H2O [cytosol] + Mannotetraose [extracellular space] => ADP [cytosol] + H+ [cytosol] + Mannotetraose [cytosol] + Phosphate [cytosol]. Mannotetraose transport via ABC transporter, no gene assigned.
- Melibiose [extracellular space] <=> Melibiose [cytosol]. Melibiose transport (transport mechanism unknown - evidence from biolog data), no gene assigned.
- ATP [cytosol] + H2O [cytosol] + D-Methionine [extracellular space] => ADP [cytosol] + H+ [cytosol] + D-Methionine [cytosol] + Phosphate [cytosol]. D-methionine transport via ABC system, encoded by NDLJNA_01241 or NDLJNA_02844 or NDLJNA_04108.
- ATP [cytosol] + H2O [cytosol] + L methionine R oxide [extracellular space] => ADP [cytosol] + H+ [cytosol] + L methionine R oxide [cytosol] + Phosphate [cytosol]. L methionine R oxide transport via ABC system, encoded by NDLJNA_04108.
- ATP [cytosol] + H2O [cytosol] + L Methionine S oxide [extracellular space] => ADP [cytosol] + H+ [cytosol] + L Methionine S oxide [cytosol] + Phosphate [cytosol]. L methionine S oxide transport via ABC system, encoded by NDLJNA_04108.
- ATP [cytosol] + H2O [cytosol] + L-Methionine [extracellular space] => ADP [cytosol] + H+ [cytosol] + L-Methionine [cytosol] + Phosphate [cytosol]. L-methionine transport via ABC system, encoded by NDLJNA_01241 or NDLJNA_04108.
- Magnesium [cytosol] <=> Magnesium [extracellular space]. Magnesium transport in/out via permease (no H+), encoded by NDLJNA_00393 or NDLJNA_02403 or NDLJNA_03052 or NDLJNA_03147.
- ATP [cytosol] + H2O [cytosol] + Manganese [extracellular space] => ADP [cytosol] + H+ [cytosol] + Manganese [cytosol] + Phosphate [cytosol]. Manganese transport via ABC system (EC 3.6.3.35), encoded by NDLJNA_01403 or NDLJNA_03889.
- H+ [extracellular space] + Manganese [extracellular space] => H+ [cytosol] + Manganese [cytosol]. Manganese transport in via proton symport, encoded by NDLJNA_02335.
- H+ [extracellular space] + Nitrite [cytosol] => H+ [cytosol] + Nitrite [extracellular space]. Nitrite transport out via proton antiport, encoded by NDLJNA_04431.
- H+ [periplasm] + Octadecenoate (n-C18:1) [periplasm] => H+ [cytosol] + Octadecenoate (n-C18:1) [cytosol]. Octadecenoate transport via proton symport, no gene assigned.
- Phenylethyl alcohol [cytosol] <=> Phenylethyl alcohol [extracellular space]. Phenylethylalcohol transport, no gene assigned.
- H2O [cytosol] + Sodium [cytosol] + Diphosphate [cytosol] => H+ [cytosol] + Sodium [extracellular space] + 2 Phosphate [cytosol]. Inorganic diphosphatase (sodium translocation), encoded by NDLJNA_01797.
- Propanoyl phosphate [extracellular space] <=> Propanoyl phosphate [cytosol]. Propanoyl phosphate transport (transport mechanism unknown - evidence from biolog data), no gene assigned.
- ATP [cytosol] + H2O [cytosol] + L-Proline [extracellular space] => ADP [cytosol] + H+ [cytosol] + Phosphate [cytosol] + L-Proline [cytosol]. L-proline transport via ABC system, encoded by NDLJNA_00502 or NDLJNA_03170 or NDLJNA_04108.
- ATP [cytosol] + H2O [cytosol] + Putrescine [extracellular space] => ADP [cytosol] + H+ [cytosol] + Phosphate [cytosol] + Putrescine [cytosol]. Putrescine transport via ABC system (EC 3.6.3.31), encoded by NDLJNA_01403 or NDLJNA_03033.
- H+ [extracellular space] + Raffinose [extracellular space] => H+ [cytosol] + Raffinose [cytosol]. Raffinose transport in via proton symport, no gene assigned.
- ATP [cytosol] + H2O [cytosol] + L-Rhamnose [extracellular space] => ADP [cytosol] + H+ [cytosol] + Phosphate [cytosol] + L-Rhamnose [cytosol]. L-rhamnose transport (ATP-dependent), encoded by NDLJNA_03170.
- N Ribosylnicotinamide [extracellular space] => N Ribosylnicotinamide [periplasm]. Nicotinamide riboside transport into periplasm, no gene assigned.
- N Ribosylnicotinamide [periplasm] => N Ribosylnicotinamide [cytosol]. Nicotinamide riboside transport, no gene assigned.
- Salicylate [extracellular space] <=> Salicylate [cytosol]. SALCt, no gene assigned.
- ATP [cytosol] + H2O [cytosol] + Serine-glutamine-glycine tripeptide [extracellular space] => ADP [cytosol] + H+ [cytosol] + Phosphate [cytosol] + Serine-glutamine-glycine tripeptide [cytosol]. Tripeptide transport, encoded by NDLJNA_01864.
- H+ [extracellular space] + Shikimate [extracellular space] => H+ [cytosol] + Shikimate [cytosol]. SKMt2, encoded by NDLJNA_03384.
- ATP [cytosol] + H2O [cytosol] + Iron bound extracellular staphyloferrin B [extracellular space] => ADP [cytosol] + Iron (Fe3+) [cytosol] + H+ [cytosol] + Phosphate [cytosol] + Staphyloferrin B [cytosol]. Siderophore Mediated Iron Acquisition: Staphyloferrin A transport via ABC, encoded by NDLJNA_03194.
- Staphyloferrin B [cytosol] => Staphyloferrin B [extracellular space]. STFRNBt, encoded by NDLJNA_01005.
- ATP [cytosol] + H2O [cytosol] + Iron bound extracellular staphyloferrin A [extracellular space] => ADP [cytosol] + Iron (Fe3+) [cytosol] + H+ [cytosol] + Phosphate [cytosol] + Staphyloferrin A [cytosol]. Siderophore Mediated Iron Acquisition: Staphyloferrin B transport via ABC, encoded by NDLJNA_03194.
- ATP [cytosol] + H2O [cytosol] + Staphyloferrin A [cytosol] => ADP [cytosol] + H+ [cytosol] + Phosphate [cytosol] + Staphyloferrin A [extracellular space]. Siderophore Mediated Iron Acquisition: Staphyloferrin A export, encoded by NDLJNA_03194.
- Staphyloferrin A [cytosol] => Staphyloferrin A [extracellular space]. STFRNAt, encoded by NDLJNA_02023.
- H+ [extracellular space] + Sulfate [extracellular space] => H+ [cytosol] + Sulfate [cytosol]. Sulfate transport in via proton symport, encoded by NDLJNA_01425.
- ATP [cytosol] + H2O [cytosol] + Spermidine [extracellular space] => ADP [cytosol] + H+ [cytosol] + Phosphate [cytosol] + Spermidine [cytosol]. Spermidine transport via ABC system (EC 3.6.3.31), encoded by NDLJNA_01403 or NDLJNA_03033.
- Sulfur [extracellular space] <=> Sulfur [cytosol]. Sulfur diffusion, spontaneous (no gene).
- D-tartrate [extracellular space] <=> D-tartrate [cytosol]. D-tartrate transport (transport mechanism unknown - evidence from biolog data), no gene assigned.
- ATP [cytosol] + H2O [cytosol] + Taurine [extracellular space] => ADP [cytosol] + H+ [cytosol] + Phosphate [cytosol] + Taurine [cytosol]. Taurine transport via ABC system (EC 3.6.3.36), encoded by NDLJNA_04527.
- H+ [extracellular space] + Thiosulfate [extracellular space] => H+ [cytosol] + Thiosulfate [cytosol]. Thiosulfate permease, encoded by NDLJNA_03485.
- ATP [cytosol] + H2O [cytosol] + L-Valine [extracellular space] => ADP [cytosol] + H+ [cytosol] + Phosphate [cytosol] + L-Valine [cytosol]. L-valine transport via ABC system, encoded by NDLJNA_04108.
- ATP [cytosol] + H2O [cytosol] + Xylotriose [extracellular space] => ADP [cytosol] + H+ [cytosol] + Phosphate [cytosol] + Xylotriose [cytosol]. Xylotriose ABC transport, no gene assigned.
- ATP [cytosol] + H2O [cytosol] + Xylan (4 backbone units, 1 glcur side chain) [extracellular space] => ADP [cytosol] + H+ [cytosol] + Phosphate [cytosol] + Xylan (4 backbone units, 1 glcur side chain) [cytosol]. Oligo-xylan ABC transport, no gene assigned.
- ATP [cytosol] + H2O [cytosol] + Xylobiose [extracellular space] => ADP [cytosol] + H+ [cytosol] + Phosphate [cytosol] + Xylobiose [cytosol]. Xylobiose ABC transport, no gene assigned.
- ATP [cytosol] + H2O [cytosol] + D-Xylose [extracellular space] => ADP [cytosol] + H+ [cytosol] + Phosphate [cytosol] + D-Xylose [cytosol]. D-xylose transport via ABC system, encoded by NDLJNA_04248.
- H+ [extracellular space] + D-Xylose [extracellular space] => H+ [cytosol] + D-Xylose [cytosol]. D-xylose transport in via proton symport, encoded by NDLJNA_03993.
- Folate [extracellular space] => Folate [cytosol]. Facilitated diffusion, no gene assigned.
- R Acetoin [extracellular space] + ATP [cytosol] + H2O [cytosol] => R Acetoin [cytosol] + ADP [cytosol] + H+ [cytosol] + Phosphate [cytosol]. Acetoin transport via ABC system, encoded by NDLJNA_01606.
- R Acetoin [cytosol] + ATP [cytosol] + H2O [cytosol] => R Acetoin [extracellular space] + ADP [cytosol] + H+ [cytosol] + Phosphate [cytosol]. Acetoin efflux  via ABC system, encoded by NDLJNA_01606.
- ATP [cytosol] + Choline [extracellular space] + H2O [cytosol] => ADP [cytosol] + Choline [cytosol] + H+ [cytosol] + Phosphate [cytosol]. Choline transport via ABC system, encoded by NDLJNA_00503 or (NDLJNA_00502 and NDLJNA_04324) or (NDLJNA_00502 and NDLJNA_02225 and NDLJNA_04108).
- ATP [cytosol] + Choline [cytosol] + H2O [cytosol] => ADP [cytosol] + Choline [extracellular space] + H+ [cytosol] + Phosphate [cytosol]. T00114b, no gene assigned.
- Co2+ [cytosol] <=> Co2+ [extracellular space]. Cobalt (Co+2) transport via diffusion (extracellular to cytoplasm), encoded by NDLJNA_00393 or NDLJNA_03052 or NDLJNA_03147.
- ATP [cytosol] + Co2+ [extracellular space] + H2O [cytosol] => ADP [cytosol] + Co2+ [cytosol] + H+ [cytosol] + Phosphate [cytosol]. Cobalt transport via ABC system, encoded by NDLJNA_03342.
- ATP [cytosol] + Copper [extracellular space] + H2O [cytosol] => ADP [cytosol] + Copper [cytosol] + H+ [cytosol] + Phosphate [cytosol]. Copper transport via ABC system (EC 3.6.3.4), encoded by NDLJNA_03116.
- ATP [cytosol] + Copper [cytosol] + H2O [cytosol] => ADP [cytosol] + Copper [extracellular space] + H+ [cytosol] + Phosphate [cytosol]. Copper export via ATPase (EC 3.6.3.4), encoded by NDLJNA_00645 or NDLJNA_03116.
- ATP [cytosol] + H2O [cytosol] + Nickel [extracellular space] => ADP [cytosol] + H+ [cytosol] + Nickel [cytosol] + Phosphate [cytosol]. Nickel transport via ABC system (EC 3.6.3.24), encoded by NDLJNA_00513 and NDLJNA_01241.
- Nickel [cytosol] <=> Nickel [extracellular space]. Nickel transport in/out via permease(noH+), encoded by NDLJNA_00393 or NDLJNA_00513.
- ATP [cytosol] + H2O [cytosol] + D-Ribose [extracellular space] => ADP [cytosol] + H+ [cytosol] + Phosphate [cytosol] + D-Ribose [cytosol]. D-ribose transport via ABC system (EC 3.6.3.17), encoded by NDLJNA_02047 or NDLJNA_02758 or NDLJNA_03838.
- ATP [cytosol] + H2O [cytosol] + D-Ribose [cytosol] => ADP [cytosol] + H+ [cytosol] + Phosphate [cytosol] + D-Ribose [extracellular space]. D ribose transport out via ABC system, encoded by NDLJNA_02047.
- H+ [extracellular space] + Potassium [extracellular space] + Zinc [cytosol] => H+ [cytosol] + Potassium [cytosol] + Zinc [extracellular space]. Zinc transport out via antiport, encoded by NDLJNA_02256.
- ATP [cytosol] + H2O [cytosol] + Zinc [extracellular space] => ADP [cytosol] + H+ [cytosol] + Phosphate [cytosol] + Zinc [cytosol]. Zinc transport via ABC system (EC 3.6.3.5), encoded by NDLJNA_00551 or NDLJNA_01104 or NDLJNA_01403 or NDLJNA_03170.

Genes: NDLJNA_01606, NDLJNA_01864, NDLJNA_04108, NDLJNA_03993, NDLJNA_01765, NDLJNA_00694, NDLJNA_01104, NDLJNA_02256, NDLJNA_00503, NDLJNA_00502, NDLJNA_04324, NDLJNA_02225, NDLJNA_00393, NDLJNA_03052, NDLJNA_03147, NDLJNA_03342, NDLJNA_02844, NDLJNA_00839, NDLJNA_03444, NDLJNA_03891, NDLJNA_03116, NDLJNA_00645, NDLJNA_01345, NDLJNA_02311, NDLJNA_03170, NDLJNA_03194, NDLJNA_04419, NDLJNA_01047, NDLJNA_01403, NDLJNA_03033, NDLJNA_03192, NDLJNA_03193, NDLJNA_03172, NDLJNA_03870, NDLJNA_02808, NDLJNA_01005, NDLJNA_01883, NDLJNA_03824, NDLJNA_02592, NDLJNA_04138, NDLJNA_02758, NDLJNA_03811, NDLJNA_01246, NDLJNA_01245, NDLJNA_01247, NDLJNA_00309, NDLJNA_03318, NDLJNA_01241, NDLJNA_02403, NDLJNA_03889, NDLJNA_02335, NDLJNA_00513, NDLJNA_04431, NDLJNA_01797, NDLJNA_02047, NDLJNA_03838, NDLJNA_03384, NDLJNA_01425, NDLJNA_02023, NDLJNA_04527, NDLJNA_03485, NDLJNA_04248, NDLJNA_00551